One subsystem of AGORA2 Clostridium innocuum 2959, a genome-scale metabolic model of Clostridium innocuum 2959, version 2.01: 8 reactions and 8 genes.

reaction | equation | compartment | EC | gene rule | PMID
N-acetylglutamate synthase | Acetyl-CoA + L-glutamate -> N-acetyl-L-glutamate(2-) + Coenzyme A + proton | cytosol | 2.3.1.1 | 999413.4.4882_19_1.peg or 999413.4.4882_19_1.peg | -
Acetylornithine deacetylase, reversible | N(2)-acetyl-L-ornithine + Water <-> Acetate + Ornithine | cytosol | 3.5.1.14, 3.5.1.16 | 999413.4.4880_8.peg | -
L Citrulline N5 carbamoyldihydrolase | L-citrulline + Water + 2 proton <-> Carbon dioxide + Ammonium + Ornithine | cytosol | - | g.32468.CDS.4696 | -
ornithine carbamoyltransferase | Carbamoyl phosphate + Ornithine <-> L-citrulline + proton + hydrogenphosphate | cytosol | 2.1.3.3 | 999413.4.2427_21.peg or 999413.4.4879_21.peg | -
Ornithine Decarboxylase | proton + Ornithine -> Carbon dioxide + Putrescine | cytosol | 4.1.1.17 | g.32468.CDS.1939 | -
N-acetyl-g-glutamyl-phosphate reductase | 2-acetamido-5-oxopentanoate + Nicotinamide adenine dinucleotide phosphate + hydrogenphosphate <-> N-acetyl-L-gamma-glutamyl phosphate(3-) + proton + Nicotinamide adenine dinucleotide phosphate - reduced | cytosol | 1.2.1.38 | 999413.4.4881_5.peg | -
Arginase | L-arginine + Water -> Ornithine + Urea | cytosol | 3.5.3.1 | g.32468.CDS.1506 | -
L-Glutamate 5-Semialdehyde Dehydratase (Spontaneous) | L-Glutamate 5-semialdehyde -> 1-Pyrroline-5-carboxylate + Water + proton | cytosol | - | - | -

Subsystem: Urea cycle